gallate degradation III (anaerobic) in an organism or community that the file does not name
Subsystem of GCA_000011065.1 (dienerlab/2026_strain_course), a genome-scale metabolic model of an organism or community that the file does not name. It holds 4 reactions and 4 genes.

1. acetyl-CoA:phosphate acetyltransferase (rxn00173_c0), EC 2.3.1.8
   Phosphate + Acetyl-CoA <-> CoA + Acetylphosphate  (cytosol)
   Genes: AE015928_1_3785
   KEGG R00230; MetaNetX MNXR103319

2. ATP:acetate phosphotransferase (rxn00225_c0), EC 2.7.2.1
   ATP + Acetate <-> ADP + Acetylphosphate  (cytosol)
   Genes: AE015928_1_3786 or AE015928_1_722
   KEGG R00315; MetaNetX MNXR95269

3. ATP:propanoate phosphotransferase (rxn00985_c0), EC 2.7.2.15, 2.7.2.1
   ATP + Propionate <-> ADP + Propionyl phosphate  (cytosol)
   Genes: AE015928_1_3786 or AE015928_1_722
   KEGG R01353; MetaNetX MNXR106946

4. Butyryl-CoA dehydrogenase (Etf complex) (rxn90001_c0), EC 1.3.1.109
   2 NADH + 2 Oxidizedferredoxin + Crotonyl-CoA -> 2 NAD + Butyryl-CoA + 2 Reducedferredoxin  (cytosol)
   Genes: AE015928_1_1853

Genes: AE015928_1_3785, AE015928_1_3786, AE015928_1_722, AE015928_1_1853